Cardiolipin Biosynthesis CL(a-13:0/i-16:0/a-21:0/a-15:0)[rac] (SMP0567681)

Organism: Bos taurus
Category: Metabolite Pathway / Metabolic
Propagated by homology from SMP0439770

Description:
Cardiolipin (CL) is an important component of the inner mitochondrial membrane where it constitutes about 20% of the total lipid composition. It is essential for the optimal function of numerous enzymes that are involved in mitochondrial energy metabolism (Wikipedia). Cardiolipin biosynthesis occurs mainly in the mitochondria, but there also exists an alternative synthesis route for CDP-diacylglycerol that takes place in the endoplasmic reticulum. This second route may supplement this pathway. All membrane-localized enzymes are coloured dark green in the image. First, dihydroxyacetone phosphate (or glycerone phosphate) from glycolysis is used by the cytosolic enzyme glycerol-3-phosphate dehydrogenase [NAD(+)] to synthesize sn-glycerol 3-phosphate. Second, the mitochondrial outer membrane enzyme glycerol-3-phosphate acyltransferase esterifies an acyl-group to the sn-1 position of sn-glycerol 3-phosphate to form 1-acyl-sn-glycerol 3-phosphate (lysophosphatidic acid or LPA). Third, the enzyme 1-acyl-sn-glycerol-3-phosphate acyltransferase converts LPA into phosphatidic acid (PA or 1,2-diacyl-sn-glycerol 3-phosphate) by esterifying an acyl-group to the sn-2 position of the glycerol backbone. PA is then transferred to the inner mitochondrial membrane to continue cardiolipin synthesis. Fourth, magnesium-dependent phosphatidate cytidylyltransferase catalyzes the conversion of PA into CDP-diacylglycerol. Fifth, CDP-diacylglycerol--glycerol-3-phosphate 3-phosphatidyltransferase synthesizes phosphatidylglycerophosphate (PGP). Sixth, phosphatidylglycerophosphatase and protein-tyrosine phosphatase dephosphorylates PGP to form phosphatidylglycerol (PG). Last, cardiolipin synthase catalyzes the synthesis of cardiolipin by transferring a phosphatidyl group from a second CDP-diacylglycerol to PG. It requires a divalent metal cation cofactor.

Proteins:
Glycerol-3-phosphate dehydrogenase [NAD(+)], cytoplasmic (GPD1, Q5EA88); Glycerol-3-phosphate dehydrogenase [NAD(+)], cytoplasmic (GPD1, Q2HJE6); Phosphatidate cytidylyltransferase 2 (CDS2, A0JNC1); CDP-diacylglycerol--glycerol-3-phosphate 3-phosphatidyltransferase, mitochondrial (PGS1, Q2KJ28); Glycerol-3-phosphate acyltransferase; 1-Acyl-sn-glycerol-3-phosphate acyltransferase epsilon; Phosphatidylglycerophosphatase and protein-tyrosine phosphatase 1; Cardiolipin synthase

Genes in the diagram:
GPAM, AGPAT4, PTPMT1, CRLS1

Metabolites:
Anteisotridecanoyl-CoA; CDP-DG(a-13:0/i-16:0); CDP-DG(a-21:0/a-15:0); Coenzyme A; Cytidine monophosphate; Cytidine triphosphate; Dihydroxyacetone phosphate; Glycerol 3-phosphate; Hydrogen Ion; Isohexadecanoyl-CoA; LysoPA(a-13:0/0:0); NAD; NADH; PA(a-13:0/i-16:0); PG(16:0/16:0); PGP(a-13:0/i-16:0); Phosphate; Pyrophosphate; Water

Reactions among these elements:
1. Dihydroxyacetone phosphate + NADH => Glycerol 3-phosphate + NAD; catalysed by Glycerol-3-phosphate dehydrogenase [NAD(+)], cytoplasmic (GPD1)
2. Anteisotridecanoyl-CoA + Glycerol 3-phosphate => Coenzyme A + LysoPA(a-13:0/0:0); catalysed by Glycerol-3-phosphate acyltransferase
3. LysoPA(a-13:0/0:0) + Isohexadecanoyl-CoA => PA(a-13:0/i-16:0) + Coenzyme A; catalysed by 1-Acyl-sn-glycerol-3-phosphate acyltransferase epsilon
4. Cytidine triphosphate + PA(a-13:0/i-16:0) => Pyrophosphate + CDP-DG(a-13:0/i-16:0); catalysed by Phosphatidate cytidylyltransferase 2
5. CDP-DG(a-13:0/i-16:0) + Glycerol 3-phosphate => PGP(a-13:0/i-16:0) + Cytidine monophosphate; catalysed by CDP-diacylglycerol--glycerol-3-phosphate 3-phosphatidyltransferase, mitochondrial

References:
PMID 16305752, PMID 16276094, PMID 19393038